A KEGG organism pathway
Organism: Sphingomonas sp. LM7 (Prokaryotes > Bacteria > Alphaproteobacteria > Sphingomonas)
Projected from a reference pathway through KEGG orthologs, so not all of it need apply to this organism.

Reactions:
* Delta7-Avenasterol => 5-Dehydroavenasterol. Delta7-Avenasterol + 2 Ferrocytochrome b5 + Oxygen + 2 H+ <=> 5-Dehydroavenasterol + 2 Ferricytochrome b5 + 2 H2O (R07486, EC 1.14.19.20). Catalysed by Delta7-sterol 5-desaturase: BXU08_15545.
* Episterol => 5-Dehydroepisterol. Episterol + 2 Ferrocytochrome b5 + Oxygen + 2 H+ <=> 5-Dehydroepisterol + 2 Ferricytochrome b5 + 2 H2O (R07491, EC 1.14.19.20). Catalysed by Delta7-sterol 5-desaturase: BXU08_15545.
* Lathosterol => 7-Dehydrocholesterol. Lathosterol + 2 Ferrocytochrome b5 + Oxygen + 2 H+ <=> 7-Dehydrocholesterol + 2 Ferricytochrome b5 + 2 H2O (R07215, EC 1.14.19.20). Catalysed by Delta7-sterol 5-desaturase: BXU08_15545.
* Episterol => 5,7,24(28)-Ergostatrienol. Episterol + 2 Ferrocytochrome b5 + Oxygen + 2 H+ <=> 5,7,24(28)-Ergostatrienol + 2 Ferricytochrome b5 + 2 H2O (R07505). Catalysed by Delta7-sterol 5-desaturase: BXU08_15545.

This pathway is Steroid biosynthesis - Sphingomonas sp. LM7.
KEGG pathway splm00100
Class: Metabolism > Lipid metabolism
